EMBL GEMs Tyzzerella nexilis DSM 1787: Transport, extracellular
Organism: Tyzzerella nexilis DSM 1787
28 reactions and 17 genes.
The model file names no subsystems; reactions are grouped by the subsystem or pathway that their identifiers have in BiGG, VMH, KEGG or MetaCyc, so a group may be only a fragment of its pathway.

1. Acetaldehyde reversible transport (ACALDt)
   Acetaldehyde [extracellular space] <-> Acetaldehyde [cytosol]
   Genes: none (spontaneous)

2. L alanine reversible transport via proton symport (ALAt2r)
   L-Alanine [extracellular space] + H+ [extracellular space] <-> L-Alanine [cytosol] + H+ [cytosol]
   Genes: AC6I4R_RS16815 or AC6I4R_RS06745 or AC6I4R_RS14190

3. Alanine-Sodium symporter (ALAt4)
   L-Alanine [extracellular space] + Sodium [extracellular space] -> L-Alanine [cytosol] + Sodium [cytosol]
   Genes: AC6I4R_RS16815

4. Benzoate transport (diffusion) (BZt)
   Benzoate [extracellular space] <-> Benzoate [cytosol]
   Genes: none (spontaneous)

5. Lysine/Cadaverine antiporter (CADVt)
   1,5-Diaminopentane [cytosol] + H+ [extracellular space] + L-Lysine [extracellular space] -> H+ [cytosol] + L-Lysine [cytosol] + 1,5-Diaminopentane [extracellular space]

6. Choline transport via proton symport (CHLt2)
   Choline [extracellular space] + H+ [extracellular space] <-> Choline [cytosol] + H+ [cytosol]

7. CO2 transporter via diffusion (CO2t)
   CO2 [extracellular space] <-> CO2 [cytosol]
   Genes: none (spontaneous)

8. CO transporter via diffusion (COt)
   Carbon monoxide [cytosol] <-> Carbon monoxide [extracellular space]

9. Glyceraldehyde facilitated diffusion (GLYALDt)
   D-Glyceraldehyde [extracellular space] <-> D-Glyceraldehyde [cytosol]
   Genes: AC6I4R_RS08165

10. Glycolate transport via proton symport, reversible (GLYCLTt2r)
   Glycolate [extracellular space] + H+ [extracellular space] <-> Glycolate [cytosol] + H+ [cytosol]

11. Glycerol transport via channel (GLYCt)
   Glycerol [cytosol] <-> Glycerol [extracellular space]
   Genes: AC6I4R_RS08165

12. Glycine reversible transport via proton symport (GLYt2r)
   Glycine [extracellular space] + H+ [extracellular space] <-> Glycine [cytosol] + H+ [cytosol]
   Genes: AC6I4R_RS16815

13. Guanine reversible transport via proton symport (GUAt2r)
   Guanine [extracellular space] + H+ [extracellular space] -> Guanine [cytosol] + H+ [cytosol]
   Genes: AC6I4R_RS12855

14. H2O transport via diffusion (H2Ot)
   H2O [extracellular space] <-> H2O [cytosol]
   Genes: none (spontaneous)

15. H2St
   Hydrogen sulfide [extracellular space] <-> Hydrogen sulfide [cytosol]
   Genes: none (spontaneous)

16. Hypoxanthine reversible transport via proton symport (HXANt2r)
   H+ [extracellular space] + Hypoxanthine [extracellular space] -> H+ [cytosol] + Hypoxanthine [cytosol]
   Genes: AC6I4R_RS12855

17. Potassium reversible transport  via proton symport (Kt2r)
   H+ [extracellular space] + Potassium [extracellular space] -> H+ [cytosol] + Potassium [cytosol]
   Genes: AC6I4R_RS00850 or WP_004615021.1 or (AC6I4R_RS11135 and AC6I4R_RS00845) or (AC6I4R_RS00850 and AC6I4R_RS06550)

18. Lactose transport via proton symport (LCTSt)
   H+ [extracellular space] + Lactose [extracellular space] <-> H+ [cytosol] + Lactose [cytosol]

19. Sodium proton antiporter  HNA is 11 (NAt3_1)
   Sodium [cytosol] + H+ [extracellular space] -> H+ [cytosol] + Sodium [extracellular space]
   Genes: AC6I4R_RS00470 or AC6I4R_RS06865

20. Ammonia reversible transport (NH4t)
   Ammonium [extracellular space] <-> Ammonium [cytosol]
   Genes: AC6I4R_RS00795 (can also be spontaneous)

21. O2 transport  diffusion (O2t)
   O2 [extracellular space] <-> O2 [cytosol]
   Genes: none (spontaneous)

22. Phosphate reversible transport via symport (PIt2r)
   H+ [extracellular space] + Phosphate [extracellular space] <-> H+ [cytosol] + Phosphate [cytosol]
   Genes: AC6I4R_RS06560

23. L proline reversible transport via proton symport (PROt2r)
   H+ [extracellular space] + L-Proline [extracellular space] <-> H+ [cytosol] + L-Proline [cytosol]
   Genes: AC6I4R_RS07745

24. Na+/Proline-L symporter (PROt4)
   Sodium [extracellular space] + L-Proline [extracellular space] -> Sodium [cytosol] + L-Proline [cytosol]
   Genes: AC6I4R_RS07745

25. SO4t4 2 (SO4t4_2)
   2 Sodium [extracellular space] + Sulfate [extracellular space] -> 2 Sodium [cytosol] + Sulfate [cytosol]
   Genes: WP_004611478.1

26. Spermidine transport out via proton antiport (SPMDt3)
   Spermidine [cytosol] + H+ [extracellular space] -> H+ [cytosol] + Spermidine [extracellular space]
   Genes: WP_001297013.1

27. L-threonine  via sodium symport (THRt4)
   Sodium [extracellular space] + L-Threonine [extracellular space] -> Sodium [cytosol] + L-Threonine [cytosol]

28. Urea transport via facilitate diffusion (UREAt)
   Urea [extracellular space] <-> Urea [cytosol]
   Genes: AC6I4R_RS08165

Genes: AC6I4R_RS16815, AC6I4R_RS06745, AC6I4R_RS14190, AC6I4R_RS08165, AC6I4R_RS12855, AC6I4R_RS00850, WP_004615021.1, AC6I4R_RS11135, AC6I4R_RS00845, AC6I4R_RS06550, AC6I4R_RS00470, AC6I4R_RS06865, AC6I4R_RS00795, AC6I4R_RS06560, AC6I4R_RS07745, WP_004611478.1, WP_001297013.1